Lactobacillus sakei strain J18 (Tjmoutinho/Lactobacillus), a genome-scale metabolic model of Latilactobacillus sakei: subsystems with one or two reactions
The model file names no subsystems; reactions are grouped by the subsystem or pathway that their identifiers have in BiGG, VMH, KEGG or MetaCyc, so a group may be only a fragment of its pathway.

Biosynthesis of siderophore group nonribosomal peptides
- H2O + Isochorismate -> Pyruvate + 2,3-Dihydroxy-2,3-dihydrobenzoate in the cytosol. Isochorismate pyruvate-hydrolase (EC 3.3.2.1), encoded by 1599__SBML_DOTaSBML_DOT__peg_._171 or 1599__SBML_DOTaSBML_DOT__peg_._1786.

glycerol-3-phosphate to cytochrome bo oxidase electron transfer
- Glycerol-3-phosphate + Ubiquinone-8 -> Glycerone-phosphate + Ubiquinol-8 in the cytosol. sn-glycerol 3-phosphate:ubiquinone-8 oxidoreductase (EC 1.1.5.3, 1.1.99.5), encoded by 1599__SBML_DOTaSBML_DOT__peg_._459.
- Glycerol-3-phosphate + 2-Demethylmenaquinone 8 -> Glycerone-phosphate + 2-Demethylmenaquinol 8 in the cytosol. anaerobic glycerol-3-phosphate dehydrogenase (EC 1.1.5.3, 1.1.99.5), encoded by 1599__SBML_DOTaSBML_DOT__peg_._459.

(aminomethyl)phosphonate degradation
- H2O + PPi -> 2 Phosphate + H+ in the cytosol. diphosphate phosphohydrolase (EC 3.6.1.1), encoded by 1599__SBML_DOTaSBML_DOT__peg_._783.

beta-Alanine metabolism
- H2O + N-Acetyl-beta-alanine <-> Acetate + beta-Alanine in the cytosol. N-Acetyl-beta-alanine amidohydrolase (EC 3.5.1.21), encoded by 1599__SBML_DOTaSBML_DOT__peg_._1404.

Phosphonate and phosphinate metabolism
- CTP + Ciliatine <-> PPi + H+ + CMPciliatine in the cytosol. CTP:ethanolamine-phosphate cytidylyltransferase (EC 2.7.7.14), encoded by 1599__SBML_DOTaSBML_DOT__peg_._1198.
- H2O + Phosphonoacetaldehyde -> Phosphate + H+ + Acetaldehyde in the cytosol. 2-Phosphonoacetaldehyde phosphonohydrolase (EC 3.11.1.1), encoded by 1599__SBML_DOTaSBML_DOT__peg_._1484.

Ascorbate and aldarate metabolism
- D-Mucic acid -> H2O + 5-Dehydro-4-deoxy-D-glucarate in the cytosol. galactarate hydro-lyase (5-dehydro-4-deoxy-D-glucarate-forming) (EC 4.2.1.42), encoded by 1599__SBML_DOTaSBML_DOT__peg_._1303.
- Phosphate + H+ + GDP-L-galactose <-> GDP + L-Galactose 1-phosphate in the cytosol. rxn07493 (EC 2.7.7.-, 2.7.7.69), encoded by 1599__SBML_DOTaSBML_DOT__peg_._826.

Taurine and hypotaurine metabolism
- ATP + Acetate <-> ADP + Acetylphosphate in the cytosol. ATP:acetate phosphotransferase (EC 2.7.2.1, 2.7.2.15), encoded by 1599__SBML_DOTaSBML_DOT__peg_._1102 or 1599__SBML_DOTaSBML_DOT__peg_._1487 or 1599__SBML_DOTaSBML_DOT__peg_._187.
- Phosphate + Acetyl-CoA <-> CoA + Acetylphosphate in the cytosol. acetyl-CoA:phosphate acetyltransferase (EC 2.3.1.8), encoded by 1599__SBML_DOTaSBML_DOT__peg_._1149.

Inositol phosphate metabolism
- H2O + Inositol 1-phosphate -> Phosphate + L-Inositol in the cytosol. 1D-myo-Inositol 1-phosphate phosphohydrolase (EC 3.1.3.25), encoded by 1599__SBML_DOTaSBML_DOT__peg_._900.
- H2O + Inositol 4-phosphate -> Phosphate + L-Inositol in the cytosol. 1D-myo-Inositol 4-phosphate phosphohydrolase (EC 3.1.3.25), encoded by 1599__SBML_DOTaSBML_DOT__peg_._900.

pyruvate fermentation to opines
- H2O + NAD + beta-Alanopine <-> NADH + Pyruvate + H+ + beta-Alanine in the cytosol. N-(D-1-carboxyethyl)-beta-alanine:NAD+ oxidoreductase (beta-alanine-forming) (EC 1.5.1.26), encoded by 1599__SBML_DOTaSBML_DOT__peg_._1483 or 1599__SBML_DOTaSBML_DOT__peg_._822.

Phenylalanine metabolism
- NAD + CoA + Acetaldehyde <-> NADH + Acetyl-CoA + H+ in the cytosol. acetaldehyde:NAD+ oxidoreductase (CoA-acetylating) (EC 1.2.1.10), encoded by 1599__SBML_DOTaSBML_DOT__peg_._1649.

Fatty Acid Degradation
- 2 Acetyl-CoA <-> CoA + Acetoacetyl-CoA in the cytosol. Acetyl-CoA:acetyl-CoA C-acetyltransferase (EC 2.3.1.9), encoded by 1599__SBML_DOTaSBML_DOT__peg_._1295 or 1599__SBML_DOTaSBML_DOT__peg_._1295.
- NAD + 1-Alcohol <-> NADH + H+ + RCHO in the cytosol. primary_alcohol:NAD+ oxidoreductase (EC 1.1.1.1, 1.1.1.71), encoded by 1599__SBML_DOTaSBML_DOT__peg_._1522 or 1599__SBML_DOTaSBML_DOT__peg_._1649 or 1599__SBML_DOTaSBML_DOT__peg_._281 or 1599__SBML_DOTaSBML_DOT__peg_._428 or 1599__SBML_DOTaSBML_DOT__peg_._734.

poly(ribitol phosphate) wall teichoic acid biosynthesis I (B. subtilis)
- UDP-N-acetyl-D-mannosamine + Undecaprenyl diphospho N-acetyl-glucosamine <-> UDP + N-Acetyl-beta-D-mannosaminyl-1,4-N-acetyl-D- glucosaminyldiphosphoundecaprenol in the cytosol. UDP-N-acetyl-D-mannosamine:N-acetyl-beta-D-glucosaminyldiphosphoundecaprenol beta-1,4-N-acetylmannosaminyltransferase (EC 2.4.1.187), encoded by 1599__SBML_DOTaSBML_DOT__peg_._1388.

Steroid biosynthesis
- S-Adenosyl-L-methionine + Cycloartenol <-> S-Adenosyl-homocysteine + H+ + 24-Methylenecycloartanol in the cytosol. rxn07312 (EC 2.1.1.41), encoded by 1599__SBML_DOTaSBML_DOT__peg_._823.
- S-Adenosyl-L-methionine + Zymosterol <-> S-Adenosyl-homocysteine + H+ + Fecosterol in the cytosol. S-Adenosyl-L-methionine:zymosterol C-methyltransferase (EC 2.1.1.41), encoded by 1599__SBML_DOTaSBML_DOT__peg_._823.

fructan biosynthesis
- 2 Sucrose <-> D-Glucose + 1F-beta-D-Fructosylsucrose in the cytosol. sucrose:sucrose 1'-beta-D-fructosyltransferase (EC 2.4.1.99), encoded by 1599__SBML_DOTaSBML_DOT__peg_._1387.

glycerol degradation I
- Glycerol [cytosol] <-> Glycerol [extracellular]. glycerol transport in/out via diffusion reversible, encoded by 1599__SBML_DOTaSBML_DOT__peg_._460 or 1599__SBML_DOTaSBML_DOT__peg_._602 or 1599__SBML_DOTaSBML_DOT__peg_._938.

citrate lyase activation
- ATP + Dephospho-CoA <-> Adenine + 2'-(5''-triphosphoribosyl)-3'-dephospho-CoA in the cytosol. ATP:3'-dephospho-CoA 5-triphosphoribosyltransferase (EC 2.4.2.52, 2.7.8.25), encoded by 1599__SBML_DOTaSBML_DOT__peg_._1026.

Sphingolipid metabolism
- Neu5Ac + Cerebroside <-> H2O + GM4 in the cytosol. Acylneuraminyl hydrolase (EC 3.2.1.18), encoded by 1599__SBML_DOTaSBML_DOT__peg_._937.

Clavulanic acid biosynthesis
- L-Arginine + Glyceraldehyde3-phosphate <-> Phosphate + H+ + L-N2-(2-Carboxyethyl)arginine in the cytosol. rxn03762 (EC 2.5.1.66), encoded by 1599__SBML_DOTaSBML_DOT__peg_._1016 or 1599__SBML_DOTaSBML_DOT__peg_._1446.

Riboflavin metabolism
- ATP + Riboflavin <-> ADP + FMN + H+ in the cytosol. ATP:riboflavin 5'-phosphotransferase (EC 2.7.1.26), encoded by 1599__SBML_DOTaSBML_DOT__peg_._989 and 1599__SBML_DOTaSBML_DOT__peg_._989.
- ATP + FMN -> PPi + FAD in the cytosol. ATP:FMN adenylyltransferase (EC 2.7.7.2), encoded by 1599__SBML_DOTaSBML_DOT__peg_._989 and 1599__SBML_DOTaSBML_DOT__peg_._989.

Carbon fixation in photosynthetic organisms
- Sedoheptulose 1,7-bisphosphate <-> Glycerone-phosphate + D-Erythrose4-phosphate in the cytosol. Sedoheptulose 1,7-bisphosphate D-glyceraldehyde-3-phosphate-lyase (EC 4.1.2.-, 4.1.2.13), encoded by 1599__SBML_DOTaSBML_DOT__peg_._1345.
- Phosphate + D-fructose-6-phosphate -> H2O + Acetylphosphate + D-Erythrose4-phosphate in the cytosol. D-fructose-6-phosphate D-erythrose-4-phosphate-lyase (adding phosphate; acetyl-phosphate-forming) (EC 4.1.2.22), encoded by 1599__SBML_DOTaSBML_DOT__peg_._309.

Synthesis and degradation of ketone bodies
- H2O + Acetyl-CoA + Acetoacetyl-CoA -> CoA + H+ + HMG-CoA in the cytosol. acetyl-CoA:acetoacetyl-CoA C-acetyltransferase (thioester-hydrolysing, carboxymethyl-forming) (EC 2.3.3.10, 4.1.3.5), encoded by 1599__SBML_DOTaSBML_DOT__peg_._1293.

Ether lipid metabolism
- CMP + 2 H+ + Plasmenylethanolamine <-> CDPethanolamine + 1-Alkenyl-2-acylglycerol in the cytosol. rxn07261 (EC 2.7.8.1), encoded by 1599__SBML_DOTaSBML_DOT__peg_._558.
- CDPethanolamine + 1-Alkyl-2-acylglycerol <-> CMP + 2 H+ + 1-Alkyl-2-acylglycerophosphoethanolamine in the cytosol. CDPethanolamine:1-alkyl-2-acylglycerol ethanolaminephosphotransferase (EC 2.7.8.1), encoded by 1599__SBML_DOTaSBML_DOT__peg_._558.

Lipoic acid metabolism
- ATP + Lipoate <-> PPi + Lipoyl-AMP in the cytosol. ATP:lipoate adenylyltransferase (EC 2.7.7.63), encoded by 1599__SBML_DOTaSBML_DOT__peg_._746.

succinoglycan biosynthesis
- UDP-galactose + Undecaprenylphosphate <-> UMP + alpha-D-Galactosyl-diphosphoundecaprenol in the cytosol. UDP galactose:undecaprenyl-phosphate galactose phosphotransferase (EC 2.7.8.6), encoded by 1599__SBML_DOTaSBML_DOT__peg_._1327.

superoxide radicals degradation
- 2 H+ + 2 O2- -> O2 + H2O2 in the cytosol. Superoxide:superoxide oxidoreductase (EC 1.15.1.1), encoded by 1599__SBML_DOTaSBML_DOT__peg_._708.

superpathway of chorismate metabolism
- H2O + GTP -> Formate + H+ + 7,8-Dihydroneopterin 3'-triphosphate in the cytosol. GTP 7,8-8,9-dihydrolase (EC 3.5.4.16), encoded by 1599__SBML_DOTaSBML_DOT__peg_._920 or (1599__SBML_DOTaSBML_DOT__peg_._1489 or 1599__SBML_DOTaSBML_DOT__peg_._81).
- 1-4-Dihydroxy-2-naphthoate + Farnesylfarnesylgeraniol -> CO2 + PPi + 2-Demethylmenaquinol 8 in the cytosol. 1,4-dihydroxy-2-naphthoate octaprenyltransferase (EC 2.5.1.74), no gene assigned.

Lysine degradation
- 2-Oxo-6-aminocaproate -> H2O + H+ + delta1-Piperideine-2-carboxylate in the cytosol. 6-Amino-2-oxohexanoate cyclation, no gene assigned.
- H2O + NADP + Lysopine <-> NADPH + Pyruvate + L-Lysine + H+ in the cytosol. N2-(D-1-carboxylethyl)-L-lysine:NADP+ oxidoreductase (L-lysine-forming) (EC 1.5.1.16), encoded by 1599__SBML_DOTaSBML_DOT__peg_._1406.

Aminobenzoate degradation
- H2O + DNTP <-> H+ + PNP + DETP in the cytosol. rxn03721 (EC 3.1.8.1), encoded by 1599__SBML_DOTaSBML_DOT__peg_._1484.
- H2O + Paraoxon <-> H+ + PNP + Diethylphosphoric acid in the cytosol. rxn03837 (EC 3.1.8.1), encoded by 1599__SBML_DOTaSBML_DOT__peg_._1484.

Biotin metabolism
- PPi + Biotinyl-5-AMP -> ATP + BIOT in the cytosol. Biotin:CoA ligase (AMP-forming) (EC 6.2.1.11, 6.3.4.10, 6.3.4.11), encoded by 1599__SBML_DOTaSBML_DOT__peg_._637.
- H2O + Biocytin <-> L-Lysine + BIOT in the cytosol. N6-D-Biotinyl-L-lysine amidohydrolase (EC 3.5.1.12), encoded by 1599__SBML_DOTaSBML_DOT__peg_._240.

Flavone and flavonol biosynthesis
- S-Adenosyl-L-methionine + Apigenin <-> S-Adenosyl-homocysteine + H+ + Acacetin in the cytosol. S-Adenosyl-L-methionine:5,7,4'-trihydroxyflavone 4'-O-methyltransferase (EC 2.1.1.75), encoded by 1599__SBML_DOTaSBML_DOT__peg_._44.

rubber biosynthesis
- Isopentenyldiphosphate + Farnesyldiphosphate -> PPi + H+ + trans,trans,cis-Geranylgeranyl diphosphate in the cytosol. Farnesyl diphosphate:Isopentenyl diphosphate farnesyl cistransferase (EC 2.5.1.-), encoded by 1599__SBML_DOTaSBML_DOT__peg_._1067.

Nitrogen metabolism
- H2O + NADP + Nitrite <-> NADPH + H+ + Nitrate in the cytosol. nitrite:NADP+ oxidoreductase (EC 1.7.1.2, 1.7.1.3), encoded by 1599__SBML_DOTaSBML_DOT__peg_._364.

sophoraflavanone G biosynthesis
- DMAPP + Leachianone G <-> PPi + H+ + Sophoraflavanone G in the cytosol. dimethylallyl-diphosphate:leachianone-G 2''-dimethylallyltransferase (EC 2.5.1.71), encoded by 1599__SBML_DOTaSBML_DOT__peg_._1132.

Naphthalene degradation
- NAD + (2-Naphthyl)methanol <-> NADH + H+ + 2-Naphthaldehyde in the cytosol. (2-naphthyl)methanol:NAD+ oxidoreductase (EC 1.1.1.1), encoded by 1599__SBML_DOTaSBML_DOT__peg_._1522 or 1599__SBML_DOTaSBML_DOT__peg_._1649 or 1599__SBML_DOTaSBML_DOT__peg_._281 or 1599__SBML_DOTaSBML_DOT__peg_._428 or 1599__SBML_DOTaSBML_DOT__peg_._734.
- NAD + 1-Naphthalenemethanol <-> NADH + H+ + 1-Naphthaldehyde in the cytosol. 1-hydroxymethylnaphthalene:NAD+ oxidoreductase (EC 1.1.1.1), encoded by 1599__SBML_DOTaSBML_DOT__peg_._1522 or 1599__SBML_DOTaSBML_DOT__peg_._1649 or 1599__SBML_DOTaSBML_DOT__peg_._281 or 1599__SBML_DOTaSBML_DOT__peg_._428 or 1599__SBML_DOTaSBML_DOT__peg_._734.

heterolactic fermentation
- NAD + 6-Phospho-D-gluconate <-> NADH + CO2 + D-Ribulose5-phosphate in the cytosol. rxn11040 (EC 1.1.1.343, 1.1.1.44), encoded by 1599__SBML_DOTaSBML_DOT__peg_._1192 or 1599__SBML_DOTaSBML_DOT__peg_._317.

ATP biosynthesis
- ADP [cytosol] + Phosphate [cytosol] + 4 H+ [extracellular] <-> H2O [cytosol] + ATP [cytosol] + 3 H+ [cytosol]. F(1)-ATPase (EC 3.6.3.14, 7.1.2.2), encoded by 1599__SBML_DOTaSBML_DOT__peg_._1018 and 1599__SBML_DOTaSBML_DOT__peg_._1019 and 1599__SBML_DOTaSBML_DOT__peg_._1020 and 1599__SBML_DOTaSBML_DOT__peg_._1021 and 1599__SBML_DOTaSBML_DOT__peg_._1022.

Geraniol degradation
- 3-Hydroxy-3-(4-methylpent-3-en-1-yl)glutaryl-CoA <-> Acetate + 7-Methyl-3-oxo-6-octenoyl-CoA in the cytosol. 3-hydroxy-3-(4-methylpent-3-en-1-yl)glutaryl-CoA acetate-lyase (7-methyl-3-oxooct-6-enoyl-CoA-forming) (EC 4.1.3.26, 4.1.3.4), encoded by 1599__SBML_DOTaSBML_DOT__peg_._1459.

D-Alanine metabolism
- L-Alanine <-> D-Alanine in the cytosol. alanine racemase (EC 5.1.1.1), encoded by (1599__SBML_DOTaSBML_DOT__peg_._1224 or 1599__SBML_DOTaSBML_DOT__peg_._1431) or 1599__SBML_DOTaSBML_DOT__peg_._91.
- ATP + 2 D-Alanine -> ADP + Phosphate + H+ + Ala-Ala in the cytosol. D-AlanineD-Alanine ligase (ADP-forming) (EC 6.3.2.4), no gene assigned.

Lipopolysaccharide biosynthesis
- CTP + KDO -> PPi + H+ + CMP-KDO in the cytosol. CTP:3-deoxy-D-manno-octulosonate cytidylyltransferase (EC 2.7.7.38), encoded by 1599__SBML_DOTaSBML_DOT__peg_._1066.

aerobic respiration I (cytochrome c)
- NADH + H+ + Ubiquinone-8 -> NAD + Ubiquinol-8 in the cytosol. dihydronicotinamide adenine dinucleotide-coenzyme Q reductase (EC 1.6.5.2, 1.6.5.3, 1.6.5.9), encoded by 1599__SBML_DOTaSBML_DOT__peg_._1713.

Carotenoid biosynthesis
- Violaxanthin <-> Neoxanthin in the cytosol. violaxanthin-neoxanthin isomerase (epoxide-opening) (EC 5.3.99.9), encoded by 1599__SBML_DOTaSBML_DOT__peg_._196 or 1599__SBML_DOTaSBML_DOT__peg_._92.
- 9'-cis-Neoxanthin <-> 9-cis-Violaxanthin in the cytosol. violaxanthin-neoxanthin isomerase (epoxide-opening) (EC 5.3.99.9), encoded by 1599__SBML_DOTaSBML_DOT__peg_._196 or 1599__SBML_DOTaSBML_DOT__peg_._92.

Cyanoamino acid metabolism
- (Z)-Phenylacetaldehyde oxime <-> H2O + Benzyl cyanide in the cytosol. (Z)-phenylacetaldehyde-oxime hydro-lyase (EC 4.99.1.7), encoded by 1599__SBML_DOTaSBML_DOT__peg_._1224 or 1599__SBML_DOTaSBML_DOT__peg_._1431.

Metabolism of xenobiotics by cytochrome P450
- NADH + H+ + Chloral hydrate <-> H2O + NAD + Trichloroethanol in the cytosol. Trichloroethanol:NAD+ oxidoreductase (EC 1.1.1.1), encoded by 1599__SBML_DOTaSBML_DOT__peg_._1522 or 1599__SBML_DOTaSBML_DOT__peg_._1649 or 1599__SBML_DOTaSBML_DOT__peg_._281 or 1599__SBML_DOTaSBML_DOT__peg_._428 or 1599__SBML_DOTaSBML_DOT__peg_._734.

Glycosphingolipid biosynthesis - ganglio series
- CMP-N-acetylneuraminate + GM3 <-> CMP + H+ + GD3 in the cytosol. CMP-N-acetylneuraminate:alpha-N-acetylneuraminyl-2,3-beta-D-galactoside alpha-2,8-N-acetylneuraminyltransferase (EC 2.4.99.8), encoded by 1599__SBML_DOTaSBML_DOT__peg_._486.

Benzoate degradation
- H+ + 4-Carboxymuconolactone -> CO2 + 3-oxoadipate-enol-lactone in the cytosol. 4-Carboxymuconolactone carboxy-lyase (EC 4.1.1.44), encoded by 1599__SBML_DOTaSBML_DOT__peg_._955.
- H2O + NAD + CO2 + Quinol -> NADH + O2 + 2 H+ + 4-Hydroxybenzoate in the cytosol. 4-hydroxybenzoate,NADH:oxygen oxidoreductase (1-hydroxylating, decarboxylating) (EC 1.14.13.64), no gene assigned.

Zeatin biosynthesis
- ATP + DMAPP <-> PPi + H+ + Isopentenyl-ATP in the cytosol. 2-Isopentenyl-diphosphate:ATP delta2-isopentenyltransferase (EC 2.5.1.-, 2.5.1.112), encoded by 1599__SBML_DOTaSBML_DOT__peg_._918.
- ADP + DMAPP <-> PPi + H+ + Isopentenyl-ADP in the cytosol. 2-Isopentenyl-diphosphate:ADP delta2-isopentenyltransferase (EC 2.5.1.-, 2.5.1.112), encoded by 1599__SBML_DOTaSBML_DOT__peg_._918.

Drug metabolism - other enzymes
- PRPP + 5-FU <-> PPi + 5-Fluorouridine monophosphate in the cytosol. 5-fluorouridine monophosphate:diphosphate phospho-alpha-D-ribosyl-transferase (EC 2.4.2.10), encoded by 1599__SBML_DOTaSBML_DOT__peg_._468.
- H2O + H+ + 5'-Deoxy-5-fluorocytidine <-> NH3 + Doxifluridine in the cytosol. 5'-deoxy-5-fluorocytidine aminohydrolase (EC 3.5.4.5), encoded by 1599__SBML_DOTaSBML_DOT__peg_._483.

C5-Branched dibasic acid metabolism
- CO2 + 2-Oxobutyrate <-> H+ + Methyloxaloacetate in the cytosol. methyloxaloacetate carboxy-lyase (2-oxobutanoate-forming) (EC 4.1.1.3), encoded by 1599__SBML_DOTaSBML_DOT__peg_._717.

Tyrosine metabolism
- O2 + 2 p-hydroxyphenylpyruvate <-> 2 CO2 + 2 4-Hydroxyphenylacetate in the cytosol. 4-Hydroxyphenylpyruvate:oxygen oxidoreductase (decarboxylating) (EC 1.2.3.13), encoded by 1599__SBML_DOTaSBML_DOT__peg_._1764 or 1599__SBML_DOTaSBML_DOT__peg_._953.
- NAD + 3,4-Dihydroxyphenylethyleneglycol <-> NADH + H+ + 3,4-Dihydroxymandelaldehyde in the cytosol. 3,4-Dihydroxyphenylethyleneglycol:NAD+ oxidoreductase (EC 1.1.1.1), encoded by 1599__SBML_DOTaSBML_DOT__peg_._1522 or 1599__SBML_DOTaSBML_DOT__peg_._1649 or 1599__SBML_DOTaSBML_DOT__peg_._281 or 1599__SBML_DOTaSBML_DOT__peg_._428 or 1599__SBML_DOTaSBML_DOT__peg_._734.

sedoheptulose bisphosphate bypass
- ATP + Sedoheptulose7-phosphate <-> ADP + H+ + Sedoheptulose 1,7-bisphosphate in the cytosol. ATP:Sedoheptulose 7-phosphate 1-phosphotransferase (EC 2.7.1.11), encoded by 1599__SBML_DOTaSBML_DOT__peg_._852 or 1599__SBML_DOTaSBML_DOT__peg_._1741.

pentose phosphate pathway (oxidative branch) I
- NADP + D-glucose-6-phosphate <-> NADPH + H+ + 6-phospho-D-glucono-1-5-lactone in the cytosol. D-glucose-6-phosphate:NADP+ 1-oxidoreductase (EC 1.1.1.363, 1.1.1.49), encoded by 1599__SBML_DOTaSBML_DOT__peg_._1647.

Monoterpenoid biosynthesis
- H2O + Geranyldiphosphate <-> PPi + H+ + Linalool in the cytosol. geranyl-diphosphate diphosphate-lyase [(3R)-linalool-forming] (EC 4.2.3.26), encoded by 1599__SBML_DOTaSBML_DOT__peg_._1050.

superpathway of pentose and pentitol degradation
- D-Arabinonate <-> H2O + 2-Dehydro-3-deoxy-D-xylonate in the cytosol. D-Arabinonate hydro-lyase (EC 4.2.1.5), encoded by 1599__SBML_DOTaSBML_DOT__peg_._259.

enterobacterial common antigen biosynthesis
- UDP-N-acetylglucosamine + Undecaprenylphosphate -> UMP + Undecaprenyl diphospho N-acetyl-glucosamine in the cytosol. UDP-N-acetyl-D-glucosamine:undecaprenyl-phosphate N-acetyl-D-glucosamine phosphotransferase (EC 2.7.8.33), no gene assigned.

Sulfur metabolism
- H2O + Homocysteine -> NH3 + H+ + 2-Oxobutyrate + H2S in the cytosol. L-homocysteine hydrogen-sulfide-lyase (deaminating; 2-oxobutanoate-forming) (EC 4.4.1.2), no gene assigned.

glycine betaine biosynthesis IV (from glycine)
- S-Adenosyl-homocysteine + H+ + Dimethylglycine -> S-Adenosyl-L-methionine + Sarcosine in the cytosol. S-adenosyl-L-methionine:sarcosine N-methyltransferase (EC 2.1.1.-, 2.1.1.156, 2.1.1.157), no gene assigned.

Valine, leucine and isoleucine biosynthesis
- H2O + NAD + L-Isoleucine -> NADH + NH3 + H+ + 3MOP in the cytosol. L-Isoleucine:NAD+ oxidoreductase(deaminating) (EC 1.4.1.9), no gene assigned.

L-leucine degradation I
- NAD + CoA + 4MOP -> NADH + CO2 + Isovaleryl-CoA in the cytosol. 4-methyl-2-oxopentanoate:NAD+ oxidoreductase (CoA-mehtylpropanoylating) (EC 1.2.1.25), no gene assigned.

L-isoleucine degradation I
- NAD + CoA + 3MOP -> NADH + CO2 + 2-Methylbutyryl-CoA in the cytosol. (S)-3-methyl-2-oxopentanoate:NAD+ 2-oxidoreductase (CoA-methylbutanoylating) (EC 1.2.1.-, 1.2.1.25), no gene assigned.

Vitamin B6 metabolism
- L-Glutamine + Glyceraldehyde3-phosphate + D-Ribulose5-phosphate -> 3 H2O + Phosphate + Pyridoxal phosphate + L-Glutamate + H+ in the cytosol. Pyridoxal 5-phosphate synthase, no gene assigned.